Generated by homology with MetaCyc database (JunGeng/Microbiota-D3): D-galacturonate degradation I
Organism: Bacteroides xylanisolvens
5 reactions and 5 genes.

reaction | equation | compartment | EC | gene rule | PMID
GALACTUROISOM-RXN: D-galacturonate isomerase | aldehydo-D-galacturonate <=> D-tagaturonate | system | 5.3.1.12 | WP_004316194.1 | -
ALTRO-OXIDOREDUCT-RXN: tagaturonate reductase | D-altronate + NAD+ <=> D-tagaturonate + NADH + H+ | system | 1.1.1.58 | WP_118195224.1 | -
ALTRODEHYDRAT-RXN: D-altronate dehydratase | D-altronate => 2-dehydro-3-deoxy-D-gluconate + H2O | system | 4.2.1.7 | INE92_RS09115 [WP_004303833.1] | -
DEOXYGLUCONOKIN-RXN: 2-keto-3-deoxygluconate kinase;2-dehydro-3-deoxygluconokinase;2-keto-3-deoxy-gluconate kinase;2-dehydro-3-deoxy-D-gluconate kinase;2-dehydro-3-deoxygluconate kinase | 2-dehydro-3-deoxy-D-gluconate + ATP => 2-dehydro-3-deoxy-D-gluconate 6-phosphate + ADP + H+ | system | 2.7.1.178, 2.7.1.45 | INE92_RS09105 [WP_015530936.1] | -
KDPGALDOL-RXN: 2-dehydro-3-deoxy-D-gluconate-6-phosphate aldolase;2-keto-3-deoxygluconate 6-phosphate aldolase;2-dehydro-3-deoxy-phosphogluconate aldolase;2-dehydro-3-deoxy-D-gluconate-6-phosphate D-glyceraldehyde-3-phosphate-lyase (pyruvate-forming) | 2-dehydro-3-deoxy-D-gluconate 6-phosphate => D-glyceraldehyde 3-phosphate + pyruvate | system | 4.1.2.55, 4.1.2.14 | WP_044129780.1 | -